One subsystem of AGORA2 Escherichia coli BCE019 MS 13, a genome-scale metabolic model of Escherichia coli BCE019 MS 13, version 2.01: 18 reactions and 31 genes.

- N-acetylneuraminate -> N-acetyl-D-mannosamine + Pyruvate in the cytosol. N-Acetylneuraminate lyase (EC 4.1.3.3), encoded by (ECBCE019MS13_RS07505 or WP_000224714.1) or (ECBCE019MS13_RS07505 or WP_000224714.1). Rhea 23299; KEGG R01811; MetaNetX MNXR95296.
- N-acetyl-D-mannosamine + ATP -> N-acetyl-D-mannosamine 6-phosphate(2-) + ADP + proton in the cytosol. N-Acetyl-D-Mannosamine Kinase (EC 2.7.1.60), encoded by WP_000209011.1 or ECBCE019MS13_RS07520. Rhea 25256; KEGG R02705; MetaNetX MNXR95805.
- N-acetyl-D-mannosamine 6-phosphate(2-) <-> N-acetyl-D-glucosamine 6-phosphate(2-) in the cytosol. N-acetylmannosamine 6-phosphate epimerase (EC 5.1.3.9), encoded by ECBCE019MS13_RS07515. MetaNetX MNXR81674.
- N-acetyl-D-glucosamine 6-phosphate(2-) <-> N-Acetyl-D-glucosamine 1-phosphate in the cytosol. Phosphoacetylglucosamine Mutase (EC 5.4.2.3), encoded by WP_000090611.1 or ECBCE019MS13_RS01245 or WP_000816471.1. MetaNetX MNXR95250.
- N-Acetyl-D-glucosamine 1-phosphate + proton + UTP -> Diphosphate + UDP-N-acetyl-alpha-D-glucosamine(2-) in the cytosol. UDP-N-Acetylglucosamine Diphosphorylase (EC 2.7.7.23), encoded by 1116115.3.4192_5_4.peg. MetaNetX MNXR105033.
- UDP-N-acetyl-alpha-D-glucosamine(2-) <-> UDP-N-acetyl-D-mannosamine in the cytosol. UDP-N-acetylglucosamine 2-epimerase (EC 5.1.3.14), encoded by ECBCE019MS13_RS04340 or WP_000866670.1. MetaNetX MNXR55976.
- Water + 2 Nicotinamide adenine dinucleotide + UDP-N-acetyl-D-mannosamine -> 3 proton + 2 Nicotinamide adenine dinucleotide - reduced + UDP-N-acetyl-D-mannosaminouronate in the cytosol. UDP-N-acetyl-D-mannosamine oxidoreductase (EC 1.1.1.336), encoded by ECBCE019MS13_RS04335 or WP_000006621.1. MetaNetX MNXR55975.
- Water + UDP-N-acetyl-alpha-D-glucosamine(2-) <-> N-acetyl-D-mannosamine + proton + UDP in the cytosol. UDP-N-acetyl-D-glucosamine 2-epimerase (Hydrolysis) (EC 3.2.1.183, 5.1.3.14, 5.1.3.7), encoded by ECBCE019MS13_RS04340 or WP_000866670.1. KEGG R00414; MetaNetX MNXR105025.
- N-acetyl-D-mannosamine + hydrogenphosphate <-> N-acetyl-D-mannosamine 6-phosphate(2-) + Water in the cytosol. N-Acetyl-D-mannosamine 6-phosphate hydrolase, encoded by WP_001299673.1.
- UDP-N-acetyl-alpha-D-glucosamine(2-) <-> UDP-N-acetyl-D-galactosamine(2-) in the cytosol. UDP-N-Acetylglucosamine 4-Epimerase (EC 5.1.3.7), encoded by ECBCE019MS13_RS20055 or (WP_001265438.1 or ECBCE019MS13_RS20055 or ECBCE019MS13_RS13605). MetaNetX MNXR55978.
- (R)-3-Hydroxytetradecanoyl-[acyl-carrier protein] + UDP-N-acetyl-alpha-D-glucosamine(2-) <-> acyl carrier protein + UDP-3-O-(3-hydroxytetradecanoyl)-N-acetylglucosamine in the cytosol. UDP-N-acetylglucosamine acyltransferase (EC 2.3.1.129), encoded by ECBCE019MS13_RS22635 or WP_000565966.1. MetaNetX MNXR38095.
- Phosphoenolpyruvate + UDP-N-acetyl-alpha-D-glucosamine(2-) <-> hydrogenphosphate + UDP-N-acetyl-3-O-(1-carboxyvinyl)-D-glucosamine in the cytosol. UDP-N-acetylglucosamine 1-carboxyvinyltransferase (EC 2.5.1.7), encoded by WP_000357259.1 or ECBCE019MS13_RS07655. MetaNetX MNXR55980.
- N-acetyl-D-glucosamine 6-phosphate(2-) + Water -> Acetate + D-Glucosamine 6-phosphate in the cytosol. N-Acetylglucosamine-6-Phosphate Deacetylase (EC 3.5.1.25), encoded by WP_001394874.1 or WP_000271174.1 or ECBCE019MS13_RS20455. Rhea 22939; KEGG R02059; MetaNetX MNXR95528.
- D-Glucosamine 6-phosphate + Water -> D-Fructose 6-phosphate + Ammonium in the cytosol. Glucosamine-6-Phosphate Deaminase (EC 3.5.99.6), encoded by WP_000766900.1 or ECBCE019MS13_RS20450 or WP_001237072.1. Rhea 12175; KEGG R00765; MetaNetX MNXR99905.
- D-Fructose 6-phosphate + L-glutamine -> D-Glucosamine 6-phosphate + L-glutamate in the cytosol. Glutamine-Fructose-6-Phosphate Transaminase (EC 2.6.1.16), encoded by 1116115.3.4191.peg. MetaNetX MNXR100107.
- N,N-diacetylchitobiose + Water <-> 2 N-acetyl-D-glucosamine in the cytosol. Hexosaminidase (EC 3.2.1.52), encoded by WP_000529320.1. MetaNetX MNXR5635.
- UDP-glucosamine <-> UDP-galactosamine in the cytosol. UDPglucosamine 4-epimerase, encoded by WP_001265438.1 or ECBCE019MS13_RS20055 or ECBCE019MS13_RS13605.
- ATP + D-Glucosamine -> ADP + D-Glucosamine 6-phosphate + proton in the cytosol. Hexokinase (D-Glucosamine:ATP) (EC 2.7.1.1, 2.7.1.8), encoded by WP_001416570.1 or ECBCE019MS13_RS12975. Rhea 10951; KEGG R01961; MetaNetX MNXR100613.

Subsystem: Aminosugar metabolism